One subsystem of AGORA2 Clostridium sp SS2 1, a genome-scale metabolic model of Clostridium sp SS2 1, version 2.01: 11 reactions and 10 genes.

reaction | equation | compartment | EC | gene rule | PMID
adenylsuccinate lyase | N6-(1,2-Dicarboxyethyl)-AMP <=> AMP + Fumarate | cytosol | 4.3.2.2 | 411484.7.peg.1930 | -
adenylosuccinate lyase | (S)-2-[5-Amino-1-(5-phospho-D-ribosyl)imidazole-4-carboxamido]succinate <=> 5-Amino-1-(5-Phospho-D-ribosyl)imidazole-4-carboxamide + Fumarate | cytosol | 4.3.2.2 | 411484.7.peg.1930 | -
Phosphoribosylaminoimidazolecarboxamide Formyltransferase | 10-Formyltetrahydrofolate + 5-Amino-1-(5-Phospho-D-ribosyl)imidazole-4-carboxamide <=> 5-Formamido-1-(5-phospho-D-ribosyl)imidazole-4-carboxamide + 5,6,7,8-Tetrahydrofolate | cytosol | 2.1.2.3 | 411484.7.888_12.peg | -
IMP Cyclohydrolase | H2O + IMP <=> 5-Formamido-1-(5-phospho-D-ribosyl)imidazole-4-carboxamide | cytosol | 2.1.2.3, 3.5.4.10 | 411484.7.887.peg | -
Glutamine Phosphoribosyldiphosphate Amidotransferase | L-glutamine + H2O + 5-Phospho-alpha-D-ribose 1-diphosphate => L-glutamate + Diphosphate + 5-Phospho-beta-D-ribosylamine | cytosol | 2.4.2.14 | 411484.7.1929.peg | -
phosphoribosylglycinamide synthetase | ATP + Glycine + 5-Phospho-beta-D-ribosylamine => ADP + N1-(5-Phospho-D-ribosyl)glycinamide + H+ + phosphate | cytosol | 6.3.4.13 | 411484.7.1279.peg | -
phosphoribosylglycinamide formyltransferase, irreversible | 10-Formyltetrahydrofolate + N1-(5-Phospho-D-ribosyl)glycinamide => N2-Formyl-N1-(5-phospho-D-ribosyl)glycinamide + H+ + 5,6,7,8-Tetrahydrofolate | cytosol | 2.1.2.2 | 411484.7.1280_3.peg | -
Phosphoribosylformylglycinamidine Synthase | ATP + N2-Formyl-N1-(5-phospho-D-ribosyl)glycinamide + L-glutamine + H2O => ADP + 2-(Formamido)-N1-(5-phospho-D-ribosyl)acetamidine + L-glutamate + H+ + phosphate | cytosol | 6.3.5.3 | 411484.7.1325_5_6.peg or 411484.7.1325_5_6.peg | -
phosphoribosylaminoimidazole synthase | ATP + 2-(Formamido)-N1-(5-phospho-D-ribosyl)acetamidine => ADP + 5-amino-1-(5-phospho-D-ribosyl)imidazole + 2 H+ + phosphate | cytosol | 6.3.3.1 | 411484.7.1281_8.peg | -
Phosphoribosylaminoimidazole carboxylase | 5-amino-1-(5-phospho-D-ribosyl)imidazole + ATP + Bicarbonate => 5-amino-1-(5-phospho-D-ribosyl)imidazole-4-carboxylate + ADP + H+ + phosphate | cytosol | 4.1.1.21 | 411484.7.1283_9.peg | -
phosphoribosylaminoimidazolesuccinocarboxamide synthase | 5-amino-1-(5-phospho-D-ribosyl)imidazole-4-carboxylate + L-aspartate + ATP => (S)-2-[5-Amino-1-(5-phospho-D-ribosyl)imidazole-4-carboxamido]succinate + ADP + H+ + phosphate | cytosol | 6.3.2.6 | 411484.7.2863_10.peg | -

Subsystem: Purine synthesis